Path2Models BMID000000140555: Vitamin B6 metabolism
Organism: Brucella melitensis (strain M5-90)
15 reactions and 6 genes.
The model assigns no subsystems; reactions are grouped by the KEGG pathway of their KEGG reaction, so a group may be only a fragment of its pathway. Arrows are two-way because the pipeline did not curate directions.

- H2O + pyridoxamine 5'-phosphate(1-) + dioxygen <=> NH4(+) + pyridoxal 5'-phosphate + hydrogen peroxide in the intracellular. Pyridoxamine-5'-phosphate:oxygen oxidoreductase (deaminating) (EC 1.4.3.5), encoded by BM590_A0436.
- H2O + dioxygen + pyridoxaminium(1+) <=> NH4(+) + hydrogen peroxide + pyridoxal in the intracellular. Pyridoxamine:oxygen oxidoreductase (deaminating) (EC 1.4.3.5), encoded by BM590_A0436.
- H(+) + pyridoxal 5'-phosphate + ADP <=> ATP + pyridoxal in the intracellular. ATP:pyridoxal 5'-phosphotransferase (EC 2.7.1.35), encoded by BM590_A1820.
- dioxygen + pyridoxine <=> hydrogen peroxide + pyridoxal in the intracellular. Pyridoxine:oxygen oxidoreductase (deaminating) (EC 1.1.3.12, 1.4.3.5), encoded by BM590_A0436.
- H(+) + pyridoxal + NADPH <=> pyridoxine + NADP(+) in the intracellular. Pyridoxine:NADP+ 4-oxidoreductase (EC 1.1.1.65), encoded by BM590_A0436.
- H(+) + pyridoxine 5'-phosphate(2-) + ADP <=> ATP + pyridoxine in the intracellular. ATP:pyridoxine 5'-phosphotransferase (EC 2.7.1.-, 2.7.1.35), encoded by BM590_A1820.
- H2O + pyridoxine 5'-phosphate(2-) <=> pyridoxine + phosphate in the intracellular. pyridoxine-5'-phosphate phosphohydrolase (EC 3.1.3.74), encoded by BM590_A1820.
- pyridoxal + phosphate <=> pyridoxal 5'-phosphate + H2O in the intracellular. pyridoxal-5'-phosphate phosphohydrolase (EC 3.1.3.74), encoded by BM590_A1820.
- dioxygen + pyridoxine 5'-phosphate(2-) <=> pyridoxal 5'-phosphate + hydrogen peroxide in the intracellular. Pyridoxine 5-phosphate:oxygen oxidoreductase (EC 1.4.3.5), encoded by BM590_A0436.
- H(+) + pyridoxamine 5'-phosphate(1-) + ADP <=> ATP + pyridoxaminium(1+) in the intracellular. ATP:pyridoxal 5'-phosphotransferase (EC 2.7.1.35), encoded by BM590_A1820.
- H2O + pyridoxamine 5'-phosphate(1-) <=> pyridoxaminium(1+) + phosphate in the intracellular. pyridoxamine-5'-phosphate phosphohydrolase (EC 3.1.3.74), encoded by BM590_A1820.
- 2 H(+) + NADH(2-) + (2S)-2-amino-3-oxo-4-(phosphonatooxy)butanoate <=> 4-(phosphonooxy)-L-threonine + NAD(+) in the intracellular. NAD-dependent threonine 4-phosphate dehydrogenase (EC 1.1.1.262), encoded by BM590_A0697.
- H2O + 4-(phosphonooxy)-L-threonine <=> 4-hydroxy-L-threonine + phosphate in the intracellular. O-Phospho-4-hydroxy-L-threonine phospho-lyase (adding water) (EC 4.2.3.1), encoded by BM590_A0502.
- 2-oxoglutarate + 4-(phosphonooxy)-L-threonine <=> (R)-3-hydroxy-2-oxo-4-(phosphonatoooxy)butanoate + L-glutamate in the intracellular. O-Phospho-4-hydroxy-L-threonine:2-oxoglutarate aminotransferase (EC 2.6.1.52), encoded by BM590_A1679.
- H(+) + 2 H2O + pyridoxine 5'-phosphate(2-) + phosphate <=> 3-ammonio-2-oxopropyl phosphate(1-) + 1-deoxy-D-xylulose 5-phosphate(2-) in the intracellular. pyridoxine 5'-phosphate synthase (EC 2.6.99.2), encoded by BM590_A1385.

Genes: BM590_A0436, BM590_A1820, BM590_A0502, BM590_A0697, BM590_A1679, BM590_A1385